SRR9275564.asm1 (Gibbons-Lab/2021_microbiome_course_data): Aromatic Compounds Degradation, B Ketoadipate pathway
Organism: an organism or community that the file does not name
5 reactions.
The model file names no subsystems; reactions are grouped by the subsystem or pathway that their identifiers have in BiGG, VMH, KEGG or MetaCyc, so a group may be only a fragment of its pathway.

reaction | equation | compartment | EC | gene rule | PMID
DHSKDH: Dehydroshikimate dehydratase | 3-Dehydroshikimate → 3,4-Dihydroxybenzoate + H2O | cytosol | 4.2.1.118 | - | -
PCADYOX: Protocatechuate 3 4 dioxygenase | 3,4-Dihydroxybenzoate + O2 → Cis,cis-Butadiene-1,2,4-tricarboxylate + 2 H+ | cytosol | 1.13.11.3 | - | -
MUCCY_kt: 3 carboxy cis cis muconate cycloisomerase | Cis,cis-Butadiene-1,2,4-tricarboxylate + H+ → 4-Carboxymuconolactone | cytosol | 5.5.1.2 | - | -
OXOAEL: 3-oxoadipate enol-lactone hydrolase | 5-Oxo-4,5-dihydrofuran-2-acetate + H2O → 3-Oxoadipate + H+ | cytosol | 3.1.1.24 | - | -
3OADPCOAT: 3-oxoadipate CoA-transferase | 3-Oxoadipate + Succinyl-CoA → 3-Oxoadipyl-CoA + Succinate | cytosol | 2.8.3.6 | - | -